# Cardiolipin Biosynthesis CL(i-12:0/21:0/23:0/23:0) (SMP0253026)

Organism: Homo sapiens
Category: Metabolite Pathway / Metabolic

## Summary
Cardiolipin (CL) is an important component of the inner mitochondrial membrane where it constitutes about 20% of the total lipid composition. It is essential for the optimal function of numerous enzymes that are involved in mitochondrial energy metabolism (Wikipedia). Cardiolipin biosynthesis occurs mainly in the mitochondria, but there also exists an alternative synthesis route for CDP-diacylglycerol that takes place in the endoplasmic reticulum. This second route may supplement this pathway. All membrane-localized enzymes are coloured dark green in the image. First, dihydroxyacetone phosphate (or glycerone phosphate) from glycolysis is used by the cytosolic enzyme glycerol-3-phosphate dehydrogenase [NAD(+)] to synthesize sn-glycerol 3-phosphate. Second, the mitochondrial outer membrane enzyme glycerol-3-phosphate acyltransferase esterifies an acyl-group to the sn-1 position of sn-glycerol 3-phosphate to form 1-acyl-sn-glycerol 3-phosphate (lysophosphatidic acid or LPA). Third, the enzyme 1-acyl-sn-glycerol-3-phosphate acyltransferase converts LPA into phosphatidic acid (PA or 1,2-diacyl-sn-glycerol 3-phosphate) by esterifying an acyl-group to the sn-2 position of the glycerol backbone. PA is then transferred to the inner mitochondrial membrane to continue cardiolipin synthesis. Fourth, magnesium-dependent phosphatidate cytidylyltransferase catalyzes the conversion of PA into CDP-diacylglycerol. Fifth, CDP-diacylglycerol--glycerol-3-phosphate 3-phosphatidyltransferase synthesizes phosphatidylglycerophosphate (PGP). Sixth, phosphatidylglycerophosphatase and protein-tyrosine phosphatase dephosphorylates PGP to form phosphatidylglycerol (PG). Last, cardiolipin synthase catalyzes the synthesis of cardiolipin by transferring a phosphatidyl group from a second CDP-diacylglycerol to PG. It requires a divalent metal cation cofactor.

## References
PMID 16678169, PMID 21173190, PMID 22409430, PMID 16460752, PMID 24549054, PMID 7772607, PMID 14702039, PMID 17974005